One subsystem of Nostoc-punctiforme (paromita98/RECONSTRUCTION-OF-GENOME-SCALE-METABOLIC-MODEL), a genome-scale metabolic model of Nostoc punctiforme: 3 reactions and 3 genes.

1. 3-oxoadipate:NAD+ oxidoreductase, EC 1.3.1.32
   H+ + NADH + Maleylacetate -> NAD + 3-Oxoadipate  (cytosol)
   Genes: NC_010628_1_1438454_1439893 or NC_010628_1_5750483_5749086 or NC_010628_1_6551377_6552798
   KEGG R02988; MetaNetX MNXR107871

2. 3-oxoadipate:NADP+ oxidoreductase, EC 1.3.1.32
   H+ + NADPH + Maleylacetate -> NADP + 3-Oxoadipate  (cytosol)
   Genes: NC_010628_1_1438454_1439893 or NC_010628_1_5750483_5749086 or NC_010628_1_6551377_6552798
   KEGG R02989; MetaNetX MNXR107872

3. maleylacetate reductase, EC 1.3.1.32
   H+ + NADH + 5-Methylmaleylacetate -> NAD + 2-Methyl-3-oxoadipate  (cytosol)
   Genes: NC_010628_1_1438454_1439893 or NC_010628_1_5750483_5749086 or NC_010628_1_6551377_6552798

Subsystem: gamma-resorcylate degradation II